heterolactic fermentation in an organism or community that the file does not name
Subsystem of SRR22360832_bin.9 (ParkinsonLab/Chicken_microbiome), a genome-scale metabolic model of an organism or community that the file does not name. It holds 12 reactions and 6 genes.
The model file names no subsystems; reactions are grouped by the subsystem or pathway that their identifiers have in BiGG, VMH, KEGG or MetaCyc, so a group may be only a fragment of its pathway.

1. ATP:pyruvate 2-O-phosphotransferase, EC 2.7.1.40
   H+ + ADP + Phosphoenolpyruvate => ATP + Pyruvate  (cytosol)
   Genes: k141_112210_5815_4415 or k141_233268_13258_14670

2. acetyl-CoA:phosphate acetyltransferase, EC 2.3.1.8
   Phosphate + Acetyl-CoA <=> CoA + Acetylphosphate  (cytosol)
   Genes: k141_135837_18078_19055

3. GTP:pyruvate 2-O-phosphotransferase, EC 2.7.1.40
   H+ + Phosphoenolpyruvate + GDP => Pyruvate + GTP  (cytosol)
   Genes: k141_112210_5815_4415 or k141_233268_13258_14670

4. CTP:pyruvate 2-O-phosphotransferase, EC 2.7.1.40
   H+ + Phosphoenolpyruvate + CDP => Pyruvate + CTP  (cytosol)
   Genes: k141_112210_5815_4415 or k141_233268_13258_14670

5. UTP:pyruvate 2-O-phosphotransferase, EC 2.7.1.40
   H+ + Phosphoenolpyruvate + UDP => Pyruvate + UTP  (cytosol)
   Genes: k141_112210_5815_4415 or k141_233268_13258_14670

6. ITP:pyruvate 2-O-phosphotransferase, EC 2.7.1.40
   H+ + Phosphoenolpyruvate + IDP => Pyruvate + ITP  (cytosol)
   Genes: k141_112210_5815_4415 or k141_233268_13258_14670

7. D-Glyceraldehyde-3-phosphate:NAD+ oxidoreductase(phosphorylating), EC 1.2.1.12
   Phosphate + NAD + Glyceraldehyde3-phosphate <=> H+ + NADH + 1,3-Bisphospho-D-glycerate  (cytosol)
   Genes: k141_186197_18249_19256

8. ATP:3-phospho-D-glycerate 1-phosphotransferase, EC 2.7.2.3
   ATP + 3-Phosphoglycerate <=> ADP + 1,3-Bisphospho-D-glycerate  (cytosol)
   Genes: k141_186197_19735_20913

9. dATP:pyruvate 2-O-phosphotransferase, EC 2.7.1.40
   H+ + Phosphoenolpyruvate + dADP => Pyruvate + dATP  (cytosol)
   Genes: k141_112210_5815_4415 or k141_233268_13258_14670

10. 2-Phospho-D-glycerate 2,3-phosphomutase, EC 5.4.2.12
   2-Phospho-D-glycerate <=> 3-Phosphoglycerate  (cytosol)
   Genes: k141_137867_787_2280

11. dGTP:pyruvate 2-O-phosphotransferase, EC 2.7.1.40
   H+ + Phosphoenolpyruvate + dGDP => Pyruvate + dGTP  (cytosol)
   Genes: k141_112210_5815_4415 or k141_233268_13258_14670

12. NTP:pyruvate O2-phosphotransferase, EC 2.7.1.40
   H+ + Phosphoenolpyruvate + NDP => Pyruvate + NTP  (cytosol)
   Genes: k141_112210_5815_4415 or k141_233268_13258_14670